AGORA2 Lactococcus garvieae LG9: CoA synthesis
Organism: Lactococcus garvieae LG9
9 reactions and 10 genes.
Reactions are grouped by the subsystem they have in other AGORA2 strains.

- 2-Dehydropantoate <=> 3-methyl-2-oxobutanoate + formaldehyde in the cytoplasm. 2 dehydropantoate formaldehyde lyase 3 methyl 2 oxobutanoate forming, encoded by KS5_RS0109275. MetaNetX MNXR7147.
- apoprotein + CoA => acyl carrier protein + H+ + adenosine 3,5-bismonophosphate(4-) in the cytoplasm. acyl-carrier protein synthase (EC 2.7.8.7), encoded by KS5_RS0107945 or WP_019336157.1 or KS5_RS0106215. MetaNetX MNXR81542.
- ATP + (R)-Pantothenate => D-4-Phosphopantothenate + ADP + H+ in the cytoplasm. Pantothenate Kinase (EC 2.7.1.33), encoded by 1091039.4.1736_7.peg. Rhea 16376; KEGG R03018; MetaNetX MNXR103050.
- D-4-Phosphopantothenate + ATP + L-cysteine => N-((R)-4-Phosphopantothenoyl)-L-cysteine + AMP + H+ + Diphosphate in the cytoplasm. Phosphopantothenate-Cysteine Ligase (EC 6.3.2.-, 6.3.2.5), encoded by KS5_RS0108280. Rhea 25159; KEGG R04230; MetaNetX MNXR103120.
- N-((R)-4-Phosphopantothenoyl)-L-cysteine + H+ => CO2 + Pantetheine 4-phosphate in the cytoplasm. Phosphopantothenoylcysteine Decarboxylase (EC 4.1.1.36), encoded by 1091039.4.1540.peg. Rhea 16796; KEGG R03269; MetaNetX MNXR103098.
- ATP + H+ + Pantetheine 4-phosphate => Dephospho-CoA + Diphosphate in the cytoplasm. Phosphopantetheine Adenylyltransferase (Ec 2.7.7.3), encoded by 1091039.4.344_15.peg. MetaNetX MNXR4514.
- ATP + Dephospho-CoA => ADP + CoA + H+ in the cytoplasm. Dephospho Coenzyme A Kinase (EC 2.7.1.24), encoded by 1091039.4.1253_12.peg. Rhea 18248; KEGG R00130; MetaNetX MNXR97762.
- ATP + pantetheine <=> ADP + H+ + Pantetheine 4-phosphate in the cytoplasm. ATP:Pantothenate 4-Phosphotransferase (EC 2.7.1.33), encoded by 1091039.4.1736_7.peg. MetaNetX MNXR5843.
- D-4-Phosphopantothenate + CTP + L-cysteine => N-((R)-4-Phosphopantothenoyl)-L-cysteine + CMP + H+ + Diphosphate in the cytoplasm. (R)-4-Phosphopantothenate:L-Cysteine Ligase Ec:6.3.2.5, encoded by 1091039.4.1541.peg. MetaNetX MNXR4400.

Genes: KS5_RS0109275, KS5_RS0107945, WP_019336157.1, KS5_RS0106215, 1091039.4.1253_12.peg, 1091039.4.1736_7.peg, 1091039.4.1540.peg, KS5_RS0108280, 1091039.4.344_15.peg, 1091039.4.1541.peg